One subsystem of AGORA2 Campylobacter coli 86119, a genome-scale metabolic model of Campylobacter coli 86119, version 2.01: 15 reactions and 14 genes.

reaction | equation | compartment | EC | gene rule | PMID
ATP phosphoribosyltransferase | ATP + 5-Phospho-alpha-D-ribose 1-diphosphate -> Diphosphate + 1-(5-Phosphoribosyl)-ATP | cytosol | 2.4.2.17 | 887289.3.760_1.peg | -
phosphoribosyl-ATP pyrophosphatase | H2O + 1-(5-Phosphoribosyl)-ATP -> H+ + Diphosphate + 1-(5-Phosphoribosyl)-AMP | cytosol | 3.6.1.31 | 887289.3.754_5_4.peg | -
phosphoribosyl-AMP cyclohydrolase | H2O + 1-(5-Phosphoribosyl)-AMP -> 1-(5-Phosphoribosyl)-5-[(5-phosphoribosylamino)methylideneamino]imidazole-4-carboxamide | cytosol | 3.5.4.19 | 887289.3.754_5_4.peg | -
1-(5-phosphoribosyl)-5-[(5-phosphoribosylamino)methylideneamino)imidazole-4-carboxamide isomerase | 1-(5-Phosphoribosyl)-5-[(5-phosphoribosylamino)methylideneamino]imidazole-4-carboxamide <-> 5-[(5-phospho-1-deoxyribulos-1-ylamino)methylideneamino]-1-(5-phosphoribosyl)imidazole-4-carboxamide | cytosol | 5.3.1.16 | 887289.3.756_6.peg | -
Imidazole-glycerol-3-phosphate synthase | L-glutamine + 5-[(5-phospho-1-deoxyribulos-1-ylamino)methylideneamino]-1-(5-phosphoribosyl)imidazole-4-carboxamide -> 5-Amino-1-(5-Phospho-D-ribosyl)imidazole-4-carboxamide + D-erythro-1-(Imidazol-4-yl)glycerol 3-phosphate + L-glutamate + H+ | cytosol | 2.4.2.- | 887289.3.1605_7.peg or 887289.3.757_7.peg | -
imidazoleglycerol-phosphate dehydratase | D-erythro-1-(Imidazol-4-yl)glycerol 3-phosphate -> H2O + 3-(Imidazol-4-yl)-2-oxopropyl phosphate | cytosol | 4.2.1.19 | 887289.3.758_11_8.peg | -
Histidinol-phosphate aminotransferase (EC 2.6.1.9) | 2-Oxoglutarate + L-Histidinol phosphate <-> L-glutamate + 3-(Imidazol-4-yl)-2-oxopropyl phosphate | cytosol | 2.6.1.9 | 887289.3.297_9.peg | -
formimidoylglutamase | N-Formimidoyl-L-glutamate + H2O + H+ -> Formamide + L-glutamate | cytosol | 3.5.3.8 | CCO16_RS00945 | -
histidinol-phosphatase | H2O + L-Histidinol phosphate -> L-Histidinol + phosphate | cytosol | 3.1.3.15 | 887289.3.758_11_8.peg | -
histidinol dehydrogenase | H2O + L-Histidinol + 2 NAD+ -> 3 H+ + L-histidine + 2 NADH | cytosol | 1.1.1.23 | 887289.3.759_15.peg | -
L-histidinol:NAD+ oxidoreductase | L-Histidinol + NAD+ <-> H+ + L-Histidinal + NADH | cytosol | - | (WP_002803508.1 or CCO16_RS05435) or (WP_002803508.1 or CCO16_RS05435) | -
L-histidinal:NAD+ oxidoreductase | H2O + L-Histidinal + NAD+ -> 2 H+ + L-histidine + NADH | cytosol | - | (WP_002803508.1 or CCO16_RS05435) or (WP_002803508.1 or CCO16_RS05435) | -
Imidazole Acetaldeyde Dehydrogenase | H2O + imidazole-4-acetaldehyde + NAD+ -> 2 H+ + imidazol-4-ylacetate + NADH | cytosol | 1.2.1.3 | aldA [WP_002779469.1] | -
iad[c] amidohydrolase | H2O + Indole-3-acetamide -> indole-3-acetate + Ammonium | cytosol | 3.5.1.4 | CCO16_RS00920 | -
N-Formyl-L-aspartate amidohydrolase | H2O + N-Formyl-L-aspartate <-> L-aspartate + Formate | cytosol | - | CCO16_RS04630 | -

Genes: 887289.3.760_1.peg, CCO16_RS00945, 887289.3.759_15.peg, WP_002803508.1, CCO16_RS05435, 887289.3.758_11_8.peg, 887289.3.297_9.peg, 887289.3.1605_7.peg, 887289.3.757_7.peg, aldA, CCO16_RS00920, CCO16_RS04630, 887289.3.754_5_4.peg, 887289.3.756_6.peg

Subsystem: Histidine metabolism